Reactions with no subsystem in Saccharomyces cerevisiae (part 4 of 7)
Subsystem of Mo2009 - Genome-scale metabolic network of Saccharomyces cerevisiae (iMM904) (BioModels MODEL1507180033), a genome-scale metabolic model of Saccharomyces cerevisiae. It holds 1004 reactions and 707 genes.

reaction | equation | compartment | EC | gene rule | PMID
IPCS326_SC: Inositol phosphorylceramide synthase ceramide 3 26C yeast specific | Ceramide 3 Phytosphingosinen C260OH + 0.01 phosphatidyl 1D myo inositol yeast specific -> 0.01 1 2 Diacylglycerol yeast specific + 0.01 Inositol phosphorylceramide ceramide 3 26C yeast specific | cytosol | - | AUR1 [YKL004W] | -
IPC326PLC_SC: inositol phosphorylceramide ceramide 3 26C phospholipase C | H2O + 0.01 Inositol phosphorylceramide ceramide 3 26C yeast specific -> Ceramide 3 Phytosphingosinen C260OH + H + 1D myo Inositol 1 phosphate | cytosol | - | ISC1 [YER019W] | -
MIPCS326_SC: mannose inositol phosphorylceramide synthase ceramide 3 26C yeast specific | GDP D mannose + 0.01 Inositol phosphorylceramide ceramide 3 26C yeast specific -> GDP + H + 0.01 mannose inositol phosphorylceramide ceramide 3 26C | cytosol | - | (CSG2 [YBR036C] and SUR1 [YPL057C]) or (CSG2 [YBR036C] and CSH1 [YBR161W]) | -
MIP2CS326_SC: mannose inositol P 2 ceramide synthase ceramide 3 26C yeast specific | 0.01 mannose inositol phosphorylceramide ceramide 3 26C + 0.01 phosphatidyl 1D myo inositol yeast specific -> 0.01 1 2 Diacylglycerol yeast specific + 0.01 mannose inositol P 2 ceramide ceramide 3 26C yeast specific | cytosol | - | IPT1 [YDR072C] | -
MIP2C326PLC_SC: Mannose inositol P 2 ceramide ceramide 3 26C phospholipase C | H2O + 0.01 mannose inositol P 2 ceramide ceramide 3 26C yeast specific -> Ceramide 3 Phytosphingosinen C260OH + H + Mannose inositol P 2 | cytosol | - | ISC1 [YER019W] | -
MIPC326PLC_SC: Mannose inositol phosphorylceramide ceramide 3 26C phospholipase C | H2O + 0.01 mannose inositol phosphorylceramide ceramide 3 26C -> Ceramide 3 Phytosphingosinen C260OH + H + mannose 1D myo Inositol 1 phosphate | cytosol | - | ISC1 [YER019W] | -
IPCS226_SC: Inositol phosphoryceramide synthase ceramide 2 26C yeast specific | Ceramide 2 Phytosphingosinen C260 + 0.01 phosphatidyl 1D myo inositol yeast specific -> 0.01 1 2 Diacylglycerol yeast specific + 0.01 Inositol phosphorylceramide ceramide 2 26C yeast specific | cytosol | - | AUR1 [YKL004W] | -
IPC226PLC_SC: inositol phosphorylceramide ceramide 2 26C phospholipase C | H2O + 0.01 Inositol phosphorylceramide ceramide 2 26C yeast specific -> Ceramide 2 Phytosphingosinen C260 + H + 1D myo Inositol 1 phosphate | cytosol | - | ISC1 [YER019W] | -
MIPCS226_SC: mannose inositol phosphorylceramide synthase ceramide 2 26C yeast specific | GDP D mannose + 0.01 Inositol phosphorylceramide ceramide 2 26C yeast specific -> GDP + H + 0.01 mannose inositol phosphorylceramide ceramide 2 26C yeast specific | cytosol | - | (CSG2 [YBR036C] and SUR1 [YPL057C]) or (CSG2 [YBR036C] and CSH1 [YBR161W]) | -
MIP2CS226_SC: mannose inositol P 2 ceramide synthase ceramide 2 24C yeast specific | 0.01 mannose inositol phosphorylceramide ceramide 2 26C yeast specific + 0.01 phosphatidyl 1D myo inositol yeast specific -> 0.01 1 2 Diacylglycerol yeast specific + 0.01 mannose inositol P 2 ceramide ceramide 2 26C yeast specific | cytosol | - | IPT1 [YDR072C] | -
MIP2C226PLC_SC: Mannose inositol P 2 ceramide ceramide 2 26C phospholipase C | H2O + 0.01 mannose inositol P 2 ceramide ceramide 2 26C yeast specific -> Ceramide 2 Phytosphingosinen C260 + H + Mannose inositol P 2 | cytosol | - | ISC1 [YER019W] | -
MIPC226PLC_SC: Mannose inositol phosphorylceramide ceramide 2 26C phospholipase C | H2O + 0.01 mannose inositol phosphorylceramide ceramide 2 26C yeast specific -> Ceramide 2 Phytosphingosinen C260 + H + mannose 1D myo Inositol 1 phosphate | cytosol | - | ISC1 [YER019W] | -
CERS2_26: Ceramide 2 synthase 26C | Ceramide 1 Sphinganinen C260 + H + Nicotinamide adenine dinucleotide phosphate reduced + O2 -> Ceramide 2 Sphinganinen C260OH + H2O + Nicotinamide adenine dinucleotide phosphate | cytosol | - | SCS7 [YMR272C] | -
MIPCS126_SC: mannose inositol phosphorylceramide synthase ceramide 1 26C yeast specific | GDP D mannose + 0.01 Inositol phosphorylceramide ceramide 1 26C yeast specific -> GDP + H + 0.01 mannose inositol phosphorylceramide ceramide 1 26C yeast specific | cytosol | - | (CSG2 [YBR036C] and SUR1 [YPL057C]) or (CSG2 [YBR036C] and CSH1 [YBR161W]) | -
MIP2CS126_SC: mannose inositol P 2 ceramide synthase ceramide 1 26C yeast specific | 0.01 mannose inositol phosphorylceramide ceramide 1 26C yeast specific + 0.01 phosphatidyl 1D myo inositol yeast specific -> 0.01 1 2 Diacylglycerol yeast specific + 0.01 mannose inositol P 2 ceramide ceramide 1 26C yeast specific | cytosol | - | IPT1 [YDR072C] | -
MIP2C126PLC_SC: Mannose inositol P 2 ceramide ceramide 1 26C phospholipase C | H2O + 0.01 mannose inositol P 2 ceramide ceramide 1 26C yeast specific -> Ceramide 1 Sphinganinen C260 + H + Mannose inositol P 2 | cytosol | - | ISC1 [YER019W] | -
MIPC126PLC_SC: Mannose inositol phosphorylceramide ceramide 1 26C phospholipase C | H2O + 0.01 mannose inositol phosphorylceramide ceramide 1 26C yeast specific -> Ceramide 1 Sphinganinen C260 + H + mannose 1D myo Inositol 1 phosphate | cytosol | - | ISC1 [YER019W] | -
PIN3K_SC: 1 phosphatidylinositol 3 kinase yeast specific | ATP + 0.01 phosphatidyl 1D myo inositol yeast specific -> ADP + H + 0.01 phosphatidyl 1D myo 3 inositol yeast specific | cytosol | - | TOR2 [YKL203C] or VPS34 [YLR240W] or TOR1 [YJR066W] | -
PI3P4K_SC: phosphatidylinositol 3 phosphate 4 kinase yeast specific | ATP + 0.01 phosphatidyl 1D myo 3 inositol yeast specific -> ADP + H + 0.01 phosphatidyl 1D myo inositol 3 4 bisphosphate yeast specific | cytosol | - | - | -
PI3P5K_SC: phosphatidylinositol 3 phosphate 5 kinase yeast specfic | ATP + 0.01 phosphatidyl 1D myo 3 inositol yeast specific -> ADP + H + 0.01 1 Phosphatidyl D myo inositol 3 5 bisphosphate yeast specific | cytosol | - | FAB1 [YFR019W] | -
PI35BP5P_SC: 1 phosphatidylinositol 3 5 bisphosphate 5 phosphatase yeast specific | H2O + 0.01 1 Phosphatidyl D myo inositol 3 5 bisphosphate yeast specific -> Phosphate + 0.01 phosphatidyl 1D myo 3 inositol yeast specific | cytosol | - | INP52 [YNL106C] or INP53 [YOR109W] or SAC1 [YKL212W] | -
PIN4K_SC: phosphatidylinositol 4 kinase yeast specific | ATP + 0.01 phosphatidyl 1D myo inositol yeast specific -> ADP + H + 0.01 phosphatidyl 1D myo 4 inositol yeast specific | cytosol | - | PIK1 [YNL267W] or STT4 [YLR305C] | -
PI4P5K_SC: phosphatidylinositol 4 phosphate 5 kinase yeast specfic | ATP + 0.01 phosphatidyl 1D myo 4 inositol yeast specific -> ADP + H + 0.01 1 Phosphatidyl D myo inositol 4 5 bisphosphate yeast specific | cytosol | - | MSS4 [YDR208W] | -
PI45BP5P_SC: 1 phosphatidylinositol 4 5 bisphosphate 5 phosphatase yeast specific | H2O + 0.01 1 Phosphatidyl D myo inositol 4 5 bisphosphate yeast specific -> Phosphate + 0.01 phosphatidyl 1D myo 4 inositol yeast specific | cytosol | - | INP52 [YNL106C] or INP53 [YOR109W] or INP54 [YOL065C] or INP51 [YIL002C] | -
PI45BPP_SC: 1 phosphatidylinositol 4 5 bisphosphate phosphodiesterase yeast specific | H2O + 0.01 1 Phosphatidyl D myo inositol 4 5 bisphosphate yeast specific -> 0.01 1 2 Diacylglycerol yeast specific + H + 1D myo Inositol 1 4 5 trisphosphate | cytosol | - | PLC1 [YPL268W] | -
PSERS_SC: phosphatidylserine synthase yeast specific | 0.01 CDPdiacylglycerol yeast specific + L Serine <-> CMP + H + 0.01 phosphatidylserine yeast specific | cytosol | - | CHO1 [YER026C] | -
PAK_SC: phosphatidate kinase yeast specific | ATP + 0.01 Phosphatidate yeast specific -> ADP + 0.01 diacylglycerol pyrophosphate yeast specific | cytosol | - | - | -
LPP_SC: lipid phosphate phosphatase yeast specific | 0.01 diacylglycerol pyrophosphate yeast specific + H2O -> H + 0.01 Phosphatidate yeast specific + Phosphate | cytosol | - | DPP1 [YDR284C] or LPP1 [YDR503C] | -
NNMT: Nicotinamide N methyltransferase | S Adenosyl L methionine + Nicotinamide -> 1 Methylnicotinamide + S Adenosyl L homocysteine | cytosol | 2.1.1.1 | NNT1 [YLR285W] | -
SAM24MT: S adenosyl methionine delta 24 sterol c methyltransferase | S Adenosyl L methionine + zymosterol -> S Adenosyl L homocysteine + fecosterol + H | cytosol | 2.1.1.41 | ERG6 [YML008C] | -
C8STI: C 8 sterol isomerase | fecosterol -> episterol | cytosol | - | ERG2 [YMR202W] | -
FECOSTAT_SC: Acyl CoAfecosterol acyltransferase yeast specific | 0.01 fecosterol + 0.655 Hexadecenoyl CoA n C161CoA + 0.01 Hexacosanoyl CoA n C260CoA + 0.27 Octadecenoyl CoA n C181CoA + 0.02 Palmitoyl CoA n C160CoA + 0.03 Stearoyl CoA n C180CoA + 0.015 Tetradecanoyl CoA n C140CoA -> Coenzyme A + 0.01 fecosterol ester yeast specific | cytosol | - | ARE1 [YCR048W] | -
FECOSTESTH_SC: fecosterol ester hydrolase yeast specific | 0.01 fecosterol ester yeast specific + H2O -> 0.01 fecosterol + H + 0.02 Hexadecanoate n C160 + 0.655 Hexadecenoate n C161 + 0.01 hexacosanoate n C260 + 0.03 octadecanoate n C180 + 0.27 octadecenoate n C181 + 0.015 tetradecanoate n C140 | cytosol | - | TGL1 [YKL140W] or YEH1 [YLL012W] | -
FAS181: fatty acid synthase n C181 | 4 H + Hexadecanoate n C160 + Malonyl CoA + 3 Nicotinamide adenine dinucleotide phosphate reduced + O2 -> CO2 + Coenzyme A + 3 H2O + 3 Nicotinamide adenine dinucleotide phosphate + octadecenoate n C181 | cytosol | - | ELO1 [YJL196C] | -
FACOAL181: fatty acid CoA ligase octadecenoate | ATP + Coenzyme A + octadecenoate n C181 <-> AMP + Octadecenoyl CoA n C181CoA + Diphosphate | cytosol | - | FAA1 [YOR317W] or FAA3 [YIL009W] or FAA4 [YMR246W] | -
LANOSTAT_SC: Acyl CoAlanosterol acyltransferase yeast specific | 0.655 Hexadecenoyl CoA n C161CoA + 0.01 Hexacosanoyl CoA n C260CoA + 0.01 Lanosterol + 0.27 Octadecenoyl CoA n C181CoA + 0.02 Palmitoyl CoA n C160CoA + 0.03 Stearoyl CoA n C180CoA + 0.015 Tetradecanoyl CoA n C140CoA -> Coenzyme A + 0.01 lanosterol ester yeast specific | cytosol | - | ARE1 [YCR048W] | -
LANOSTESTH_SC: lanosterol ester hydrolase yeast specific | H2O + 0.01 lanosterol ester yeast specific -> H + 0.02 Hexadecanoate n C160 + 0.655 Hexadecenoate n C161 + 0.01 hexacosanoate n C260 + 0.01 Lanosterol + 0.03 octadecanoate n C180 + 0.27 octadecenoate n C181 + 0.015 tetradecanoate n C140 | cytosol | - | TGL1 [YKL140W] or YEH1 [YLL012W] | -
FACOAL161: fatty acid CoA ligase hexadecenoate | ATP + Coenzyme A + Hexadecenoate n C161 <-> AMP + Hexadecenoyl CoA n C161CoA + Diphosphate | cytosol | - | FAA1 [YOR317W] or FAA3 [YIL009W] or FAA4 [YMR246W] | -
ZYMSTAT_SC: Acyl CoAzymosterol acyltransferase yeast specific | 0.655 Hexadecenoyl CoA n C161CoA + 0.01 Hexacosanoyl CoA n C260CoA + 0.27 Octadecenoyl CoA n C181CoA + 0.02 Palmitoyl CoA n C160CoA + 0.03 Stearoyl CoA n C180CoA + 0.015 Tetradecanoyl CoA n C140CoA + 0.01 zymosterol -> Coenzyme A + 0.01 zymosterol ester yeast specific | cytosol | - | ARE1 [YCR048W] | -
ZYMSTESTH_SC: zymosterol ester hydrolase yeast specific | H2O + 0.01 zymosterol ester yeast specific -> H + 0.02 Hexadecanoate n C160 + 0.655 Hexadecenoate n C161 + 0.01 hexacosanoate n C260 + 0.03 octadecanoate n C180 + 0.27 octadecenoate n C181 + 0.015 tetradecanoate n C140 + 0.01 zymosterol | cytosol | - | TGL1 [YKL140W] or YEH1 [YLL012W] | -
FAS240_L: fatty acid synthase n C240 lumped reaction | 9 H + 3 Malonyl CoA + 6 Nicotinamide adenine dinucleotide phosphate reduced + octadecanoate n C180 -> 3 CO2 + 3 Coenzyme A + 3 H2O + 6 Nicotinamide adenine dinucleotide phosphate + tetracosanoate n C240 | cytosol | - | ELO2 [YCR034W] and ELO3 [YLR372W] and TSC13 [YDL015C] | -
FAS260: fatty acid synthase n C260 | 3 H + Malonyl CoA + 2 Nicotinamide adenine dinucleotide phosphate reduced + tetracosanoate n C240 -> CO2 + Coenzyme A + H2O + hexacosanoate n C260 + 2 Nicotinamide adenine dinucleotide phosphate | cytosol | - | ELO2 [YCR034W] and ELO3 [YLR372W] and TSC13 [YDL015C] | -
FAS160: fatty acid synthase n C160 | 3 H + Malonyl CoA + 2 Nicotinamide adenine dinucleotide phosphate reduced + tetradecanoate n C140 -> CO2 + Coenzyme A + H2O + Hexadecanoate n C160 + 2 Nicotinamide adenine dinucleotide phosphate | cytosol | 2.3.1.85 | ACB1 [YGR037C] and ACC1 [YNR016C] and (FAS1 [YKL182W] and FAS2 [YPL231W]) | -
FAS161: fatty acid synthase n C161 | 4 H + Malonyl CoA + 3 Nicotinamide adenine dinucleotide phosphate reduced + O2 + tetradecanoate n C140 -> CO2 + Coenzyme A + 3 H2O + Hexadecenoate n C161 + 3 Nicotinamide adenine dinucleotide phosphate | cytosol | - | ELO1 [YJL196C] | -
LNS14DM: cytochrome P450 lanosterol 14 alpha demethylase NADP | 2 H + Lanosterol + 3 Nicotinamide adenine dinucleotide phosphate reduced + 3 O2 -> 4 4 dimethylcholesta 8 14 24 trienol + Formate + 4 H2O + 3 Nicotinamide adenine dinucleotide phosphate | cytosol | - | ERG11 [YHR007C] and NCP1 [YHR042W] | -
C14STR: C 14 sterol reductase | 4 4 dimethylcholesta 8 14 24 trienol + H + Nicotinamide adenine dinucleotide phosphate reduced -> 4 4 dimethylzymosterol + Nicotinamide adenine dinucleotide phosphate | cytosol | - | ERG24 [YNL280C] | -
C4STMO1: C 4 sterol methyl oxidase 4 4 dimethylzymosterol | 4 4 dimethylzymosterol + 3 H + 3 Nicotinamide adenine dinucleotide phosphate reduced + 3 O2 -> 4 Methylzymosterol intermediate 1 + 4 H2O + 3 Nicotinamide adenine dinucleotide phosphate | cytosol | - | ERG25 [YGR060W] | -
C3STDH1: C 3 sterol dehydrogenase 4 methylzymosterol | 4 Methylzymosterol intermediate 1 + Nicotinamide adenine dinucleotide -> 4 Methylzymosterol intermediate 2 + CO2 + H + Nicotinamide adenine dinucleotide reduced | cytosol | 5.3.3.1 | ERG26 [YGL001C] | -
C3STKR1: C 3 sterol keto reductase 4 methylzymosterol | 4 Methylzymosterol intermediate 2 + H + Nicotinamide adenine dinucleotide phosphate reduced -> 4 methylzymosterol + Nicotinamide adenine dinucleotide phosphate | cytosol | 1.1.1.270 | ERG27 [YLR100W] | -
C4STMO2: C 4 sterol methyl oxidase 4 methylzymosterol | 4 methylzymosterol + 3 H + 3 Nicotinamide adenine dinucleotide phosphate reduced + 3 O2 -> 4 H2O + 3 Nicotinamide adenine dinucleotide phosphate + zymosterol intermediate 1 | cytosol | - | ERG25 [YGR060W] | -
C3STDH2: C 3 sterol dehydrogenase zymosterol | Nicotinamide adenine dinucleotide + zymosterol intermediate 1 -> CO2 + H + Nicotinamide adenine dinucleotide reduced + zymosterol intermediate 2 | cytosol | 5.3.3.1 | ERG26 [YGL001C] | -
C3STKR2: C 3 sterol keto reductase zymosterol | H + Nicotinamide adenine dinucleotide phosphate reduced + zymosterol intermediate 2 -> Nicotinamide adenine dinucleotide phosphate + zymosterol | cytosol | - | ERG27 [YLR100W] | -
LNS14DMx: cytochrome P450 lanosterol 14 alpha demethylase NAD | 2 H + Lanosterol + 3 Nicotinamide adenine dinucleotide reduced + 3 O2 -> 4 4 dimethylcholesta 8 14 24 trienol + Formate + 4 H2O + 3 Nicotinamide adenine dinucleotide | cytosol | - | (CYB5 [YNL111C] and ERG11 [YHR007C] and MCR1 [YKL150W]) or (CBR1 [YIL043C] and CYB5 [YNL111C] and ERG11 [YHR007C]) | -
UPP3MT: uroporphyrinogen methyltransferase | 2 S Adenosyl L methionine + Uroporphyrinogen III -> 2 S Adenosyl L homocysteine + dihydrosirohydrochlorin + H | cytosol | 2.1.1.107 | MET1 [YKR069W] | -
SHCHD: sirohydrochlorin dehydrogenase | dihydrosirohydrochlorin + Nicotinamide adenine dinucleotide phosphate -> H + Nicotinamide adenine dinucleotide phosphate reduced + sirohydrochlorin | cytosol | - | MET8 [YBR213W] | -
SHCHF: sirohydrochlorin ferrochetalase | Fe2 + sirohydrochlorin -> 3 H + Siroheme | cytosol | 4.99.1.4 | MET8 [YBR213W] | -
TMDS: thymidylate synthase | dUMP + 5 10 Methylenetetrahydrofolate -> 7 8 Dihydrofolate + dTMP | cytosol | 2.1.1.45 | CDC21 [YOR074C] | -
DTMPK: dTMP kinase | ATP + dTMP <-> ADP + dTDP | cytosol | 2.7.4.12, 2.7.4.13, 2.7.4.9 | CDC8 [YJR057W] | -
NDPK4: nucleoside diphosphate kinase ATPdTDP | ATP + dTDP <-> ADP + dTTP | cytosol | 2.7.4.6 | YNK1 [YKL067W] | -
NTD5: 5 nucleotidase dTMP | dTMP + H2O -> Phosphate + Thymidine | cytosol | 3.1.3.35, 3.1.3.5, 3.1.3.89 | - | -
TMDK1: thymidine kinase ATPthymidine | ATP + Thymidine -> ADP + dTMP + H | cytosol | 2.7.1.145, 2.7.1.21 | - | -
TMDPP: thymidine phosphorylase | Phosphate + Thymidine <-> 2 Deoxy D ribose 1 phosphate + Thymine | cytosol | 2.4.2.2, 2.4.2.4 | PNP1 [YLR209C] | -
DURIPP: deoxyuridine phosphorylase | Deoxyuridine + Phosphate <-> 2 Deoxy D ribose 1 phosphate + Uracil | cytosol | 2.4.2.1, 2.4.2.2, 2.4.2.3 | PNP1 [YLR209C] | -
PUNP2: purine nucleoside phosphorylase Deoxyadenosine | Deoxyadenosine + Phosphate <-> 2 Deoxy D ribose 1 phosphate + Adenine | cytosol | 2.4.2.1 | PNP1 [YLR209C] | -
PUNP4: purine nucleoside phosphorylase Deoxyguanosine | Deoxyguanosine + Phosphate <-> 2 Deoxy D ribose 1 phosphate + Guanine | cytosol | 2.4.2.1, 2.4.2.4 | PNP1 [YLR209C] | -
PUNP6: purine nucleoside phosphorylase Deoxyinosine | Deoxyinosine + Phosphate <-> 2 Deoxy D ribose 1 phosphate + Hypoxanthine | cytosol | 2.4.2.1, 2.4.2.4 | PNP1 [YLR209C] | -
HXPRT: hypoxanthine phosphoribosyltransferase Hypoxanthine | Hypoxanthine + 5 Phospho alpha D ribose 1 diphosphate -> IMP + Diphosphate | cytosol | 2.4.2.8 | HPT1 [YDR399W] | -
NTD11: 5 nucleotidase IMP | H2O + IMP -> Inosine + Phosphate | cytosol | 3.1.3.5, 3.1.3.99 | ISN1 [YOR155C] | -
PUNP5: purine nucleoside phosphorylase Inosine | Inosine + Phosphate <-> Hypoxanthine + alpha D Ribose 1 phosphate | cytosol | 2.4.2.1, 2.4.2.15 | PNP1 [YLR209C] | -
PNP: purine nucleoside phosphorylase | Phosphate + N Ribosylnicotinamide <-> H + Nicotinamide + alpha D Ribose 1 phosphate | cytosol | 2.4.2, 2.4.2.1 | - | -
NNAMr: nicotinamidase reversible | H2O + Nicotinamide <-> Nicotinate + Ammonium | cytosol | - | PNC1 [YGL037C] | -
NAPRT: NAPRTase | H + Nicotinate + 5 Phospho alpha D ribose 1 diphosphate -> Nicotinate D ribonucleotide + Diphosphate | cytosol | 2.4.2.11 | NPT1 [YOR209C] | -
NNAT: nicotinate nucleotide adenylyltransferase | ATP + H + Nicotinate D ribonucleotide -> Deamino NAD + Diphosphate | cytosol | - | NMA1 [YLR328W] | -
NADS1: NAD synthase nh3 | ATP + Deamino NAD + Ammonium -> AMP + H + Nicotinamide adenine dinucleotide + Diphosphate | cytosol | 6.3.1.5, 6.3.5.1 | QNS1 [YHR074W] | -
PPM: phosphopentomutase | alpha D Ribose 1 phosphate <-> alpha D Ribose 5 phosphate | cytosol | 5.4.2, 5.4.2.2, 5.4.2.7 | PGM1 [YKL127W] or PGM2 [YMR105C] | -
PRPPS: phosphoribosylpyrophosphate synthetase | ATP + alpha D Ribose 5 phosphate <-> AMP + H + 5 Phospho alpha D ribose 1 diphosphate | cytosol | 2.7.6.1 | PRS2 [YER099C] or PRS5 [YOL061W] or PRS4 [YBL068W] or PRS3 [YHL011C] or PRS1 [YKL181W] | -
ADPT: adenine phosphoribosyltransferase | Adenine + 5 Phospho alpha D ribose 1 diphosphate -> AMP + Diphosphate | cytosol | 2.4.2.7, 2.4.2.8 | APT1 [YML022W] or APT2 [YDR441C] | -
ATPPRT: ATP phosphoribosyltransferase | ATP + 5 Phospho alpha D ribose 1 diphosphate -> Diphosphate + 1 5 Phosphoribosyl ATP | cytosol | 2.4.2.17 | HIS1 [YER055C] | -
PRATPP: phosphoribosyl ATP pyrophosphatase | H2O + 1 5 Phosphoribosyl ATP -> H + Diphosphate + 1 5 Phosphoribosyl AMP | cytosol | 3.6.1.31 | HIS4 [YCL030C] | -
PRAMPC: phosphoribosyl AMP cyclohydrolase | H2O + 1 5 Phosphoribosyl AMP -> 1 5 Phosphoribosyl 5 5 phosphoribosylamino methylideneaminoimidazole 4 carboxamide | cytosol | 3.5.4.19 | HIS4 [YCL030C] | -
PRMICIi: 1 5 phosphoribosyl 5 5 phosphoribosylamino methylideneamino imidazole 4 carboxamide isomerase irreversible | 1 5 Phosphoribosyl 5 5 phosphoribosylamino methylideneaminoimidazole 4 carboxamide -> 5 5 phospho 1 deoxyribulos 1 ylamino methylideneamino 1 5 phosphoribosyl imidazole 4 carboxamide | cytosol | - | HIS6 [YIL020C] | -
IG3PS: Imidazole glycerol 3 phosphate synthase | L Glutamine + 5 5 phospho 1 deoxyribulos 1 ylamino methylideneamino 1 5 phosphoribosyl imidazole 4 carboxamide -> 5 Amino 1 5 Phospho D ribosyl imidazole 4 carboxamide + D erythro 1 Imidazol 4 yl glycerol 3 phosphate + L Glutamate + H | cytosol | 2.4.2.-, 4.1.3.-, 4.3.2. | HIS7 [YBR248C] | -
IGPDH: imidazoleglycerol phosphate dehydratase | D erythro 1 Imidazol 4 yl glycerol 3 phosphate -> H2O + 3 Imidazol 4 yl 2 oxopropyl phosphate | cytosol | 4.2.1.19 | HIS3 [YOR202W] | -
GLUPRT: glutamine phosphoribosyldiphosphate amidotransferase | L Glutamine + H2O + 5 Phospho alpha D ribose 1 diphosphate -> L Glutamate + Diphosphate + 5 Phospho beta D ribosylamine | cytosol | 2.4.2.14 | ADE4 [YMR300C] | -
GUAPRT: guanine phosphoribosyltransferase | Guanine + 5 Phospho alpha D ribose 1 diphosphate -> GMP + Diphosphate | cytosol | 2.4.2.22, 2.4.2.7, 2.4.2.8 | HPT1 [YDR399W] | -
GK1: guanylate kinase GMPATP | ATP + GMP <-> ADP + GDP | cytosol | 2.7.4.8 | GUK1 [YDR454C] | -
GK2: guanylate kinase GMPdATP | dATP + GMP <-> dADP + GDP | cytosol | 2.7.4.8 | GUK1 [YDR454C] | -
DADK: deoxyadenylate kinase | ATP + dAMP <-> ADP + dADP | cytosol | 2.7.4.11, 2.7.4.13, 2.7.4.3 | - | -
NDPK8: nucleoside diphosphate kinase ATPdADP | ATP + dADP <-> ADP + dATP | cytosol | 2.7.4.6 | YNK1 [YKL067W] | -
NTD9: 5 nucleotidase GMP | GMP + H2O -> Guanosine + Phosphate | cytosol | 3.1.3.5 | - | -
GNNUC: gnnuc | Guanosine + H2O -> Guanine + D Ribose | cytosol | 3.2.2.1, 3.2.2.8 | URH1 [YDR400W] | -
GUAD: guanine deaminase | Guanine + H2O + H -> Ammonium + Xanthine | cytosol | 3.5.4.3 | GUD1 [YDL238C] | -
PUNP7: purine nucleoside phosphorylase Xanthosine | Phosphate + Xanthosine <-> alpha D Ribose 1 phosphate + Xanthine | cytosol | 2.4.2.-, 2.4.2.1 | PNP1 [YLR209C] | -
PUNP1: purine nucleoside phosphorylase Adenosine | Adenosine + Phosphate <-> Adenine + alpha D Ribose 1 phosphate | cytosol | 2.4.2.1 | PNP1 [YLR209C] | -
ADD: adenine deaminase | Adenine + H2O + H -> Hypoxanthine + Ammonium | cytosol | 3.5.4.2 | AAH1 [YNL141W] | -
PUNP3: purine nucleoside phosphorylase Guanosine | Guanosine + Phosphate <-> Guanine + alpha D Ribose 1 phosphate | cytosol | 2.4.2.1, 2.4.2.15 | PNP1 [YLR209C] | -
PYNP2r: pyrimidine nucleoside phosphorylase uracil | Phosphate + Uridine <-> alpha D Ribose 1 phosphate + Uracil | cytosol | 2.4.2.2, 2.4.2.3 | - | -
UPPRT: uracil phosphoribosyltransferase | 5 Phospho alpha D ribose 1 diphosphate + Uracil -> Diphosphate + UMP | cytosol | 2.4.2.9 | FUR1 [YHR128W] | -
NTD2: 5 nucleotidase UMP | H2O + UMP -> Phosphate + Uridine | cytosol | 3.1.3.5 | SDT1 [YGL224C] | -
URIK1: uridine kinase ATPUridine | ATP + Uridine -> ADP + H + UMP | cytosol | 2.7.1.213, 2.7.1.48 | URK1 [YNR012W] | -
UMPK: UMP kinase | ATP + UMP <-> ADP + UDP | cytosol | 2.7.4.14, 2.7.4.22, 2.7.4.4 | URA6 [YKL024C] | -
URIK2: uridine kinase GTPUridine | GTP + Uridine -> GDP + H + UMP | cytosol | 2.7.1.48 | URK1 [YNR012W] | -
YUMPS: yUMP synthetase | alpha D Ribose 5 phosphate + Uracil <-> H2O + Pseudouridine 5 phosphate | cytosol | - | DEG1 [YFL001W] or PUS1 [YPL212C] or PUS2 [YGL063W] or PUS4 [YNL292W] | -
XPPT: xanthine phosphoribosyltransferase | 5 Phospho alpha D ribose 1 diphosphate + Xanthine -> Diphosphate + Xanthosine 5 phosphate | cytosol | 2.4.2.22, 2.4.2.8 | XPT1 [YJR133W] | -
NTD10: 5 nucleotidase XMP | H2O + Xanthosine 5 phosphate -> Phosphate + Xanthosine | cytosol | 3.1.3.5 | - | -
RBK: ribokinase | ATP + D Ribose -> ADP + H + alpha D Ribose 5 phosphate | cytosol | 2.7.1.15 | RBK1 [YCR036W] | -
RPI: ribose 5 phosphate isomerase | alpha D Ribose 5 phosphate <-> D Ribulose 5 phosphate | cytosol | 5.3.1.6 | RKI1 [YOR095C] | -
DB4PS: 3 4 Dihydroxy 2 butanone 4 phosphate synthase | D Ribulose 5 phosphate -> 3 4 dihydroxy 2 butanone 4 phosphate + Formate + H | cytosol | 4.1.99.12 | RIB3 [YDR487C] | -
RBFSa: riboflavin synthase | 4 1 D Ribitylamino 5 aminouracil + 3 4 dihydroxy 2 butanone 4 phosphate -> 6 7 Dimethyl 8 1 D ribityl lumazine + 2 H2O + Phosphate | cytosol | 2.5.1.78, 2.5.1.9 | RIB4 [YOL143C] | -
RBFSb: riboflavin synthase | 2 6 7 Dimethyl 8 1 D ribityl lumazine -> 4 1 D Ribitylamino 5 aminouracil + Riboflavin | cytosol | 2.5.1.9 | RIB5 [YBR256C] | -
RBFK: riboflavin kinase | ATP + Riboflavin -> ADP + FMN + H | cytosol | 2.7.1.26 | FMN1 [YDR236C] | -
FMNAT: FMN adenylyltransferase | ATP + FMN + H -> Flavin adenine dinucleotide oxidized + Diphosphate | cytosol | 2.7.7.2 | FAD1 [YDL045C] | -
FMNRx: FMN reductase | FMN + H + Nicotinamide adenine dinucleotide reduced -> Reduced FMN + Nicotinamide adenine dinucleotide | cytosol | 1.5.1.-, 1.5.1.36, 1.5.1.39 | LOT6 [YLR011W] | -
FMNRx2: FMN reductase | FMN + H + Nicotinamide adenine dinucleotide phosphate reduced -> Reduced FMN + Nicotinamide adenine dinucleotide phosphate | cytosol | 1.5.1.-, 1.5.1.38, 1.5.1.39 | LOT6 [YLR011W] | -
RPE: ribulose 5 phosphate 3 epimerase | D Ribulose 5 phosphate <-> D Xylulose 5 phosphate | cytosol | 5.1.3.1 | RPE1 [YJL121C] | -
TKT1: transketolase | alpha D Ribose 5 phosphate + D Xylulose 5 phosphate <-> Glyceraldehyde 3 phosphate + Sedoheptulose 7 phosphate | cytosol | 2.2.1.1 | TKL2 [YBR117C] or TKL1 [YPR074C] | -
GAPD: glyceraldehyde 3 phosphate dehydrogenase | Glyceraldehyde 3 phosphate + Nicotinamide adenine dinucleotide + Phosphate <-> 3 Phospho D glyceroyl phosphate + H + Nicotinamide adenine dinucleotide reduced | cytosol | 1.2.1.12, 1.2.1.59 | TDH1 [YJL052W] or TDH2 [YJR009C] or TDH3 [YGR192C] | -
DPGM: Diphosphoglyceromutase | 3 Phospho D glyceroyl phosphate <-> 2 3 Disphospho D glycerate + H | cytosol | 5.4.2.4 | GPM1 [YKL152C] | -
PGK: phosphoglycerate kinase | 3 Phospho D glycerate + ATP <-> 3 Phospho D glyceroyl phosphate + ADP | cytosol | 2.7.2.3 | PGK1 [YCR012W] | -
TALA: transaldolase | Glyceraldehyde 3 phosphate + Sedoheptulose 7 phosphate <-> D Erythrose 4 phosphate + D Fructose 6 phosphate | cytosol | 2.2.1.2 | TAL1 [YLR354C] or NQM1 [YGR043C] | -
TKT2: transketolase | D Erythrose 4 phosphate + D Xylulose 5 phosphate <-> D Fructose 6 phosphate + Glyceraldehyde 3 phosphate | cytosol | 2.2.1.1 | TKL1 [YPR074C] or TKL2 [YBR117C] | -
MAN6PI: mannose 6 phosphate isomerase | D Mannose 6 phosphate <-> D Fructose 6 phosphate | cytosol | 5.3.1.8 | PMI40 [YER003C] | -
PFK: phosphofructokinase | ATP + D Fructose 6 phosphate -> ADP + D Fructose 1 6 bisphosphate + H | cytosol | 2.7.1.11 | PFK1 [YGR240C] and PFK2 [YMR205C] | -
FBP: fructose bisphosphatase | D Fructose 1 6 bisphosphate + H2O -> D Fructose 6 phosphate + Phosphate | cytosol | 3.1.3.11 | FBP1 [YLR377C] | -
PFK26: 6 phosphofructo 2 kinase | ATP + D Fructose 6 phosphate -> ADP + D Fructose 2 6 bisphosphate + H | cytosol | 2.7.1.105 | PFK26 [YIL107C] or PFK27 [YOL136C] | -
FBP26: Fructose 2 6 bisphosphate 2 phosphatase | D Fructose 2 6 bisphosphate + H2O -> D Fructose 6 phosphate + Phosphate | cytosol | 3.1.3.46 | FBP26 [YJL155C] | -
PGI: glucose 6 phosphate isomerase | D Glucose 6 phosphate <-> D Fructose 6 phosphate | cytosol | 5.3.1.9 | PGI1 [YBR196C] | -
TPI: triose phosphate isomerase | Dihydroxyacetone phosphate <-> Glyceraldehyde 3 phosphate | cytosol | 5.3.1.1 | TPI1 [YDR050C] | -
PFK_3: phosphofructokinase s7p | ATP + Sedoheptulose 7 phosphate -> ADP + H + Sedoheptulose 1 7 bisphosphate | cytosol | 2.7.1, 2.7.1.11 | PFK1 [YGR240C] and PFK2 [YMR205C] | -
GSNK: guanosine kinase | ATP + Guanosine -> ADP + GMP + H | cytosol | 2.7.1.73 | - | -
NNDPR: nicotinate nucleotide diphosphorylase carboxylating | 2 H + 5 Phospho alpha D ribose 1 diphosphate + Quinolinate -> CO2 + Nicotinate D ribonucleotide + Diphosphate | cytosol | 2.4.2.19 | BNA6 [YFR047C] | -
ORPT: orotate phosphoribosyltransferase | Orotidine 5 phosphate + Diphosphate <-> Orotate + 5 Phospho alpha D ribose 1 diphosphate | cytosol | 2.4.2.10 | URA5 [YML106W] or URA10 [YMR271C] | -
TYRTRS: tyrosyl tRNA synthetase | ATP + tRNA Tyr R + L Tyrosine -> AMP + Diphosphate + L Tyrosyl tRNA Tyr | cytosol | 6.1.1.1 | TYS1 [YGR185C] | -
INDPYRD: Indole 3 pyruvate decarboxylase | H + Indolepyruvate <-> CO2 + Indole 3 acetaldehyde | cytosol | 4.1.1.43, 4.1.1.74 | PDC5 [YLR134W] or PDC1 [YLR044C] or PDC6 [YGR087C] or ARO10 [YDR380W] | -
ALCD26xi: aldehyde dehydrogenase tryptophol NAD | H + Indole 3 acetaldehyde + Nicotinamide adenine dinucleotide reduced -> Indole 3 ethanol + Nicotinamide adenine dinucleotide | cytosol | 1.1.1.190 | ADH4 [YGL256W] or SFA1 [YDL168W] or ADH2 [YMR303C] or ADH5 [YBR145W] or ADH1 [YOL086C] | -
ALDD20y: aldehyde dehydrogenase indole 3 acetaldehyde NADP | H2O + Indole 3 acetaldehyde + Nicotinamide adenine dinucleotide phosphate -> 2 H + Indole 3 acetate + Nicotinamide adenine dinucleotide phosphate reduced | cytosol | 1.2.1.5 | ALD6 [YPL061W] | -
PSP_L: phosphoserine phosphatase L serine | H2O + O Phospho L serine -> Phosphate + L Serine | cytosol | 3.1.3.3 | SER2 [YGR208W] | -
CYSTS: cystathionine beta synthase | L Homocysteine + L Serine -> L Cystathionine + H2O | cytosol | 4.2.1.22 | CYS4 [YGR155W] | -
CYSTGL: cystathionine g lyase | L Cystathionine + H2O -> 2 Oxobutanoate + L Cysteine + Ammonium | cytosol | 4.4.1.1 | CYS3 [YAL012W] | -
CYSTRS: Cysteinyl tRNA synthetase | ATP + L Cysteine + tRNA Cys R -> AMP + L Cysteinyl tRNA Cys + Diphosphate | cytosol | 6.1.1.15, 6.1.1.16 | CRS1 [YNL247W] | -
METB1: metb1 | O Acetyl L homoserine + L Cysteine -> Acetate + L Cystathionine + H | cytosol | 2.5.1.48 | STR2 [YJR130C] | -
CYSTL: cystathionine b lyase | L Cystathionine + H2O -> L Homocysteine + Ammonium + Pyruvate | cytosol | 4.4.1.8 | IRC7 [YFR055W] | -
MHPGLUT: 5 methyltetrahydropteroyltriglutamate homocysteine S methyltransferase | L Homocysteine + 5 Methyltetrahydropteroyltri L glutamate -> Tetrahydropteroyltri L glutamate + L Methionine | cytosol | 2.1.1.14 | MET6 [YER091C] | -